# Cardiolipin Biosynthesis CL(10:0/i-13:0/i-16:0/i-21:0) (SMP0180955)

Organism: Homo sapiens
Category: Metabolite Pathway / Metabolic

## Description
Cardiolipin (CL) is an important component of the inner mitochondrial membrane where it constitutes about 20% of the total lipid composition. It is essential for the optimal function of numerous enzymes that are involved in mitochondrial energy metabolism (Wikipedia). Cardiolipin biosynthesis occurs mainly in the mitochondria, but there also exists an alternative synthesis route for CDP-diacylglycerol that takes place in the endoplasmic reticulum. This second route may supplement this pathway. All membrane-localized enzymes are coloured dark green in the image. First, dihydroxyacetone phosphate (or glycerone phosphate) from glycolysis is used by the cytosolic enzyme glycerol-3-phosphate dehydrogenase [NAD(+)] to synthesize sn-glycerol 3-phosphate. Second, the mitochondrial outer membrane enzyme glycerol-3-phosphate acyltransferase esterifies an acyl-group to the sn-1 position of sn-glycerol 3-phosphate to form 1-acyl-sn-glycerol 3-phosphate (lysophosphatidic acid or LPA). Third, the enzyme 1-acyl-sn-glycerol-3-phosphate acyltransferase converts LPA into phosphatidic acid (PA or 1,2-diacyl-sn-glycerol 3-phosphate) by esterifying an acyl-group to the sn-2 position of the glycerol backbone. PA is then transferred to the inner mitochondrial membrane to continue cardiolipin synthesis. Fourth, magnesium-dependent phosphatidate cytidylyltransferase catalyzes the conversion of PA into CDP-diacylglycerol. Fifth, CDP-diacylglycerol--glycerol-3-phosphate 3-phosphatidyltransferase synthesizes phosphatidylglycerophosphate (PGP). Sixth, phosphatidylglycerophosphatase and protein-tyrosine phosphatase dephosphorylates PGP to form phosphatidylglycerol (PG). Last, cardiolipin synthase catalyzes the synthesis of cardiolipin by transferring a phosphatidyl group from a second CDP-diacylglycerol to PG. It requires a divalent metal cation cofactor.

## References
PMID 16678169, PMID 21173190, PMID 22409430, PMID 16460752, PMID 24549054, PMID 7772607, PMID 14702039, PMID 17974005